693988.0 (lanl/friendlyNets): biotin biosynthesis I
Organism: Bilophila sp. 4_1_30
8 reactions and 7 genes.
The model file names no subsystems; reactions are grouped by the subsystem or pathway that their identifiers have in BiGG, VMH, KEGG or MetaCyc, so a group may be only a fragment of its pathway.

1. 3-oxo-glutaryl-[acp] methyl ester synthase (rxn47768_c0)
   Malonyl-acp-methyl-ester + Malonyl-acyl-carrierprotein- <=> CO2 + ACP + 3-Ketoglutaryl-ACP-methyl-ester  (cytosol)
   Genes: EGW42615.1 or EGW43235.1

2. 3-oxo-glutaryl-[acp] methyl ester reductase (rxn21857_c0), EC 1.1.1.100
   3-Ketoglutaryl-ACP-methyl-ester + NADPH + H+ <=> 3-Hydroxyglutaryl-ACP-methyl-ester + NADP  (cytosol)
   Genes: EGW43233.1

3. RXN-11477 (rxn21858_c0), EC 4.2.1.59
   3-Hydroxyglutaryl-ACP-methyl-ester => H2O + Enoylglutaryl-ACP-methyl-esters  (cytosol)
   Genes: EGW42075.1

4. RXN-11478 (rxn21859_c0), EC 1.3.1.10
   Enoylglutaryl-ACP-methyl-esters + NADPH + H+ <=> Glutaryl-ACP-methyl-esters + NADP  (cytosol)
   Genes: EGW43737.1

5. 3-oxo-pimeloyl-[acp] methyl ester reductase (rxn21861_c0), EC 1.1.1.100
   3-Ketopimeloyl-ACP-methyl-esters + NADPH + H+ <=> NADP + 3-hydroxypimeloyl-ACP-methyl-esters  (cytosol)
   Genes: EGW43233.1 or EGW43516.1

6. RXN-11481 (rxn21862_c0), EC 4.2.1.59
   3-hydroxypimeloyl-ACP-methyl-esters => H2O + Enoylpimeloyl-ACP-methyl-esters  (cytosol)
   Genes: EGW42075.1

7. RXN-11482 (rxn21863_c0), EC 1.3.1.10
   Enoylpimeloyl-ACP-methyl-esters + NADPH + H+ <=> O-[S-(6-methoxycarbonylhexanoyl)pantetheine-4'-phosphoryl]-L-serine(1-) residue + NADP  (cytosol)
   Genes: EGW43737.1

8. biotin synthase (rxn17731_c0), EC 2.8.1.6
   2 S-Adenosyl-L-methionine + L-Cysteine + Dethiobiotin => L-Alanine + 2 L-Methionine + BIOT + 2 5'-Deoxyadenosine  (cytosol)
   Genes: EGW44088.1